One subsystem of EMBL GEMs Rahnella aquatilis HX2, a genome-scale metabolic model of Rahnella aquatilis HX2: 11 reactions and 13 genes.
The model file names no subsystems; reactions are grouped by the subsystem or pathway that their identifiers have in BiGG, VMH, KEGG or MetaCyc, so a group may be only a fragment of its pathway.

1. Sedoheptulose 1,7-bisphosphate D-glyceraldehyde-3-phosphate-lyase, EC 4.1.2.13
   Sedoheptulose 1,7-bisphosphate <=> Dihydroxyacetone phosphate + D-Erythrose 4-phosphate  (cytosol)
   Genes: WP_013576802.1

2. Transaldolase, EC 2.2.1.2
   Glyceraldehyde 3-phosphate + Sedoheptulose 7-phosphate <=> D-Erythrose 4-phosphate + D-Fructose 6-phosphate  (cytosol)
   Genes: WP_013574413.1 or WP_013577072.1

3. Transketolase, EC 2.2.1.1
   D-Erythrose 4-phosphate + D-Xylulose 5-phosphate <=> D-Fructose 6-phosphate + Glyceraldehyde 3-phosphate  (cytosol)
   Genes: WP_013576805.1 or (WP_013574577.1 and WP_013574578.1)

4. Transketolase, EC 2.2.1.1
   Alpha-D-Ribose 5-phosphate + D-Xylulose 5-phosphate <=> Glyceraldehyde 3-phosphate + Sedoheptulose 7-phosphate  (cytosol)
   Genes: WP_013576805.1 or (WP_013574577.1 and WP_013574578.1)

5. Glucose 6-phosphate dehydrogenase, EC 1.1.1.49
   D-Glucose 6-phosphate + NADP+ <=> 6-phospho-D-glucono-1,5-lactone + H+ + NADPH  (cytosol)
   Genes: WP_013575315.1

6. 6-phosphogluconolactonase, EC 3.1.1.31
   6-phospho-D-glucono-1,5-lactone + H2O => 6-Phospho-D-gluconate + H+  (cytosol)
   Genes: WP_013576398.1

7. 6-phosphogluconate dehydratase, EC 4.2.1.12
   6-Phospho-D-gluconate => 2-Dehydro-3-deoxy-D-gluconate 6-phosphate + H2O  (cytosol)
   Genes: WP_015689978.1

8. 2-dehydro-3-deoxy-phosphogluconate aldolase, EC 4.1.2.55
   2-Dehydro-3-deoxy-D-gluconate 6-phosphate => Glyceraldehyde 3-phosphate + Pyruvate  (cytosol)
   Genes: WP_013575316.1

9. Phosphogluconate dehydrogenase, EC 1.1.1.44
   6-Phospho-D-gluconate + NADP+ => CO2 + NADPH + D-Ribulose 5-phosphate  (cytosol)
   Genes: WP_013575079.1

10. Ribulose 5-phosphate 3-epimerase, EC 5.1.3.1
   D-Ribulose 5-phosphate <=> D-Xylulose 5-phosphate  (cytosol)
   Genes: WP_013573619.1

11. Ribose-5-phosphate isomerase, EC 5.3.1.6
   Alpha-D-Ribose 5-phosphate <=> D-Ribulose 5-phosphate  (cytosol)
   Genes: WP_013576792.1

Subsystem: Pentose phosphate pathway